CMP phosphorylation in an organism or community that the file does not name
Subsystem of C_difficile_630 (cumbof/muODE), a genome-scale metabolic model of an organism or community that the file does not name. It holds 15 reactions and 3 genes.

reaction | equation | compartment | EC | gene rule | PMID
ATP:2'-deoxy-5-hydroxymethylcytidine-5'-diphosphate phosphotransferase | ATP + 2'-Deoxy-5-hydroxymethylcytidine-5'-diphosphate <-> ADP + 2'-Deoxy-5-hydroxymethylcytidine-5'-triphosphate | cytosol | 2.7.4.6 | NC_009089_1_99 | -
ATP:UDP phosphotransferase | ATP + UDP <-> ADP + UTP | cytosol | 2.7.4.6 | NC_009089_1_99 | -
ATP:UMP phosphotransferase | H+ + ATP + UMP <-> ADP + UDP | cytosol | 2.7.4.22, 2.7.4.14 | NC_009089_1_1880 or NC_009089_1_2222 | -
ATP:GDP phosphotransferase | ATP + GDP <-> ADP + GTP | cytosol | 2.7.4.6 | NC_009089_1_99 | -
ATP:nucleoside-diphosphate phosphotransferase | ATP + NDP <-> ADP + NTP | cytosol | 2.7.4.6 | NC_009089_1_99 | -
ATP:CMP phosphotransferase | H+ + ATP + CMP -> ADP + CDP | cytosol | 2.7.4.22, 2.7.4.14 | NC_009089_1_1880 or NC_009089_1_2222 | -
ATP:CDP phosphotransferase | ATP + CDP <-> ADP + CTP | cytosol | 2.7.4.6 | NC_009089_1_99 | -
ATP:IDP phosphotransferase | ATP + IDP <-> ADP + ITP | cytosol | 2.7.4.6 | NC_009089_1_99 | -
ATP:dADP phosphotransferase | ATP + dADP <-> ADP + dATP | cytosol | 2.7.4.6 | NC_009089_1_99 | -
ATP:dCMP phosphotransferase | H+ + ATP + dCMP <-> ADP + dCDP | cytosol | 2.7.4.22, 2.7.4.14 | NC_009089_1_1880 or NC_009089_1_2222 | -
ATP:dCDP phosphotransferase | ATP + dCDP <-> ADP + dCTP | cytosol | 2.7.4.6 | NC_009089_1_99 | -
ATP:dGDP phosphotransferase | ATP + dGDP <-> ADP + dGTP | cytosol | 2.7.4.6 | NC_009089_1_99 | -
ATP:dTDP phosphotransferase | ATP + dTDP <-> ADP + TTP | cytosol | 2.7.4.6 | NC_009089_1_99 | -
ATP:dUDP phosphotransferase | ATP + dUDP <-> ADP + dUTP | cytosol | 2.7.4.6 | NC_009089_1_99 | -
ATP:dIDP phosphotransferase | ATP + dIDP <-> ADP + dITP | cytosol | 2.7.4.6 | NC_009089_1_99 | -